One subsystem of Generated by homology with MetaCyc database (JunGeng/Microbiota-D3), a genome-scale metabolic model of Ruminococcaceae bacterium D16: 4 reactions and 2 genes.

reaction | equation | compartment | EC | gene rule | PMID
hydroxyethylthiazole kinase | ATP + 5-(2-hydroxyethyl)-4-methylthiazole -> ADP + H+ + 4-methyl-5-(2-phosphooxyethyl)thiazole | system | 2.7.1.50 | WP_040649602.1 | -
TMP diphosphorylase;thiamine-phosphate diphosphorylase;thiamine monophosphate pyrophosphorylase;thiamine phosphate synthase | 4-amino-2-methyl-5-(diphosphooxymethyl)pyrimidine + H+ + 4-methyl-5-(2-phosphooxyethyl)thiazole -> diphosphate + thiamine phosphate | system | 2.5.1.3 | WP_084203550.1 | -
HMP kinase;4-amino-2-methyl-5-hydroxymethylpyrimidine kinase;hydroxymethylpyrimidine (HMP) kinase | ATP + 4-amino-2-methyl-5-pyrimidinemethanol -> ADP + 4-amino-2-methyl-5-(phosphooxymethyl)pyrimidine + H+ | system | 2.7.1.49 | WP_084203550.1 | -
4-amino-2-methyl-5-phosphomethylpyrimidine kinase;HMP-P kinase;4-amino-2-methyl-5-hydroxymethylpyrimidine phosphate kinase;hydroxymethylpyrimidine phosphate (HMP-P) kinase | 4-amino-2-methyl-5-(phosphooxymethyl)pyrimidine + ATP -> ADP + 4-amino-2-methyl-5-(diphosphooxymethyl)pyrimidine | system | 2.7.4.7 | WP_084203550.1 | -

Genes: WP_084203550.1, WP_040649602.1

Subsystem: thiamine formation from pyrithiamine and oxythiamine (yeast)